One subsystem of Phenylobacterium-zucineum (paromita98/RECONSTRUCTION-OF-GENOME-SCALE-METABOLIC-MODEL), a genome-scale metabolic model of Phenylobacterium zucineum: 39 reactions and 16 genes.

1. ATP:D-glucose 6-phosphotransferase, EC 2.7.1.1, 2.7.1.2
   D-Glucose + ATP => H+ + ADP + D-glucose-6-phosphate  (cytosol)
   Genes: NC_011144_1_3685032_3684079

2. D-glucose-6-phosphate aldose-ketose-isomerase, EC 5.3.1.9
   D-glucose-6-phosphate <=> D-fructose-6-phosphate  (cytosol)
   Genes: NC_011144_1_327103_328590

3. D-Fructose 6-phosphate:D-glyceraldehyde-3-phosphate glycolaldehyde transferase, EC 2.2.1.1
   D-fructose-6-phosphate + Glyceraldehyde3-phosphate <=> D-Xylulose5-phosphate + D-Erythrose4-phosphate  (cytosol)
   Genes: NC_011144_1_3618352_3620262

4. D-Ribulose-5-phosphate 3-epimerase, EC 5.1.3.1
   D-Ribulose5-phosphate <=> D-Xylulose5-phosphate  (cytosol)
   Genes: NC_011144_1_3961889_3961245

5. D-Xylulose 5-phosphate D-glyceraldehyde-3-phosphate-lyase (adding phosphate; acetyl-phosphate-forming), EC 4.1.2.9
   Phosphate + D-Xylulose5-phosphate => H2O + Acetylphosphate + Glyceraldehyde3-phosphate  (cytosol)

6. D-Glyceraldehyde-3-phosphate:NAD+ oxidoreductase(phosphorylating), EC 1.2.1.12
   Phosphate + NAD + Glyceraldehyde3-phosphate <=> H+ + NADH + 1,3-Bisphospho-D-glycerate  (cytosol)
   Genes: NC_011144_1_3621700_3622704

7. ATP:3-phospho-D-glycerate 1-phosphotransferase, EC 2.7.2.3
   3-Phosphoglycerate + ATP <=> ADP + 1,3-Bisphospho-D-glycerate  (cytosol)
   Genes: NC_011143_1_47366_46185 or NC_011144_1_3622724_3623923

8. Sedoheptulose-7-phosphate:D-glyceraldehyde-3-phosphate glycolaldehyde transferase, EC 2.2.1.1
   Glyceraldehyde3-phosphate + Sedoheptulose7-phosphate <=> ribose-5-phosphate + D-Xylulose5-phosphate  (cytosol)
   Genes: NC_011144_1_3618352_3620262

9. D-ribose-5-phosphate aldose-ketose-isomerase, EC 5.3.1.6
   ribose-5-phosphate <=> D-Ribulose5-phosphate  (cytosol)
   Genes: NC_011144_1_2223349_2222717

10. D-ribose-5-phosphate aldose-ketose-isomerase, EC 5.3.1.6
   alpha-D-Ribose 5-phosphate <=> D-Ribulose5-phosphate  (cytosol)
   Genes: NC_011144_1_2223349_2222717

11. sedoheptulose-7-phosphate:D-glyceraldehyde-3-phosphate glycolaldehydetransferase, EC 2.2.1.1
   ribose-5-phosphate + Aminofructose 6-phosphate <=> Sedoheptulose7-phosphate + Iminoerythrose 4-phosphate  (cytosol)
   Genes: NC_011144_1_3618352_3620262

12. sedoheptulose-7-phosphate:D-glyceraldehyde-3-phosphate glyceronetransferase, EC 2.2.1.2
   Glyceraldehyde3-phosphate + Sedoheptulose7-phosphate <=> D-fructose-6-phosphate + D-Erythrose4-phosphate  (cytosol)
   Genes: NC_011143_1_219073_218003 or NC_011144_1_3776803_3777453

13. beta-D-Glucose 6-phosphate ketol-isomerase, EC 5.3.1.9
   beta-D-Glucose 6-phosphate <=> D-fructose-6-phosphate  (cytosol)
   Genes: NC_011144_1_327103_328590

14. beta-D-Fructose 6-phosphate:D-glyceraldehyde-3-phosphate glycolaldehyde transferase, EC 2.2.1.1
   Glyceraldehyde3-phosphate + 6-O-phosphonato-beta-D-fructofuranose <=> D-Xylulose5-phosphate + D-Erythrose4-phosphate  (cytosol)
   Genes: NC_011144_1_3618352_3620262

15. D-xylulose-5-phosphate:thiamin diphosphate glycolaldehydetransferase, EC 2.2.1.1
   TPP + D-Xylulose5-phosphate <=> Glyceraldehyde3-phosphate + 2-(1,2-Dihydroxyethyl)-TPP  (cytosol)
   Genes: NC_011144_1_3618352_3620262

16. Sedoheptulose-7-phosphate:D-glyceraldehyde-3-phosphate glycolaldehyde transferase, EC 2.2.1.1
   Glyceraldehyde3-phosphate + Sedoheptulose7-phosphate <=> D-Xylulose5-phosphate + alpha-D-Ribose 5-phosphate  (cytosol)
   Genes: NC_011144_1_3618352_3620262

17. sedoheptulose-7-phosphate:D-glyceraldehyde-3-phosphate glycolaldehydetransferase, EC 2.2.1.1
   Aminofructose 6-phosphate + alpha-D-Ribose 5-phosphate <=> Sedoheptulose7-phosphate + Iminoerythrose 4-phosphate  (cytosol)
   Genes: NC_011144_1_3618352_3620262

18. D-Sedoheptulose-7-phosphate:thiamin diphosphate glycolaldehydetransferase, EC 2.2.1.1
   TPP + Sedoheptulose7-phosphate <=> ribose-5-phosphate + 2-(1,2-Dihydroxyethyl)-TPP  (cytosol)
   Genes: NC_011144_1_3618352_3620262

19. D-Sedoheptulose-7-phosphate:thiamin diphosphate glycolaldehydetransferase, EC 2.2.1.1
   TPP + Sedoheptulose7-phosphate <=> 2-(1,2-Dihydroxyethyl)-TPP + alpha-D-Ribose 5-phosphate  (cytosol)
   Genes: NC_011144_1_3618352_3620262

20. ATP:acetate phosphotransferase, EC 2.7.2.1
   ATP + Acetate <=> ADP + Acetylphosphate  (cytosol)
   Genes: NC_011143_1_244993_243869 or NC_011143_1_86278_85400

21. alpha-D-Glucose 6-phosphate ketol-isomerase, EC 5.3.1.9
   D-glucose-6-phosphate <=> beta-D-Glucose 6-phosphate  (cytosol)
   Genes: NC_011144_1_327103_328590

22. 2-phospho-D-glycerate hydro-lyase (phosphoenolpyruvate-forming), EC 4.2.1.11
   2-Phospho-D-glycerate <=> H2O + Phosphoenolpyruvate  (cytosol)
   Genes: NC_011144_1_1957917_1956661

23. ATP:pyruvate 2-O-phosphotransferase, EC 2.7.1.40
   H+ + ADP + Phosphoenolpyruvate => Pyruvate + ATP  (cytosol)
   Genes: NC_011144_1_3688962_3687583

24. (S)-Lactate:NAD+ oxidoreductase, EC 1.1.1.27
   NAD + L-Lactate <=> Pyruvate + H+ + NADH  (cytosol)

25. GTP:pyruvate 2-O-phosphotransferase, EC 2.7.1.40
   H+ + Phosphoenolpyruvate + GDP => Pyruvate + GTP  (cytosol)
   Genes: NC_011144_1_3688962_3687583

26. CTP:pyruvate 2-O-phosphotransferase, EC 2.7.1.40
   H+ + Phosphoenolpyruvate + CDP => Pyruvate + CTP  (cytosol)
   Genes: NC_011144_1_3688962_3687583

27. UTP:pyruvate 2-O-phosphotransferase, EC 2.7.1.40
   H+ + UDP + Phosphoenolpyruvate => Pyruvate + UTP  (cytosol)
   Genes: NC_011144_1_3688962_3687583

28. ITP:pyruvate 2-O-phosphotransferase, EC 2.7.1.40
   H+ + Phosphoenolpyruvate + IDP => Pyruvate + ITP  (cytosol)
   Genes: NC_011144_1_3688962_3687583

29. dATP:pyruvate 2-O-phosphotransferase, EC 2.7.1.40
   H+ + Phosphoenolpyruvate + dADP => Pyruvate + dATP  (cytosol)
   Genes: NC_011144_1_3688962_3687583

30. dGTP:pyruvate 2-O-phosphotransferase, EC 2.7.1.40
   H+ + Phosphoenolpyruvate + dGDP => Pyruvate + dGTP  (cytosol)
   Genes: NC_011144_1_3688962_3687583

31. NTP:pyruvate O2-phosphotransferase, EC 2.7.1.40
   H+ + Phosphoenolpyruvate + NDP => Pyruvate + NTP  (cytosol)
   Genes: NC_011144_1_3688962_3687583

32. 2,3-bisphospho-D-glycerate 2-phosphohydrolase, EC 5.4.2.11, 3.1.3.13
   H2O + DPG => 2 H+ + 3-Phosphoglycerate + Phosphate  (cytosol)
   Genes: NC_011143_1_32665_31997 or NC_011144_1_3378067_3377366

33. 2-Phospho-D-glycerate 2,3-phosphomutase, EC 5.4.2.11, 3.1.3.13
   2-Phospho-D-glycerate <=> 3-Phosphoglycerate  (cytosol)
   Genes: NC_011143_1_32665_31997 or NC_011144_1_3378067_3377366

34. ATP:beta-D-glucose 6-phosphotransferase, EC 2.7.1.1, 2.7.1.2
   beta-D-Glucose + ATP => H+ + ADP + beta-D-Glucose 6-phosphate  (cytosol)
   Genes: NC_011144_1_3685032_3684079

35. 3-Mercaptolactate:NAD+ oxidoreductase, EC 1.1.1.27
   NAD + 3-Mercaptolactate <=> H+ + NADH + Mercaptopyruvate  (cytosol)

36. 3-Phospho-D-erythronate hydro-lyase, EC 4.2.1.11
   3-Phospho-D-erythronate <=> H2O + Phosphoenol-4-deoxy-3-tetrulosonate  (cytosol)
   Genes: NC_011144_1_1957917_1956661

37. ATP:alpha-D-glucose 6-phosphotransferase, EC 2.7.1.1, 2.7.1.2
   ATP + ALPHA-D-GLUCOSE => H+ + ADP + 6-O-phosphonato-alpha-D-glucopyranose  (cytosol)
   Genes: NC_011144_1_3685032_3684079

38. alpha-D-Glucose 6-phosphate ketol-isomerase, EC 5.3.1.9
   6-O-phosphonato-alpha-D-glucopyranose <=> 6-O-phosphonato-beta-D-fructofuranose  (cytosol)
   Genes: NC_011144_1_327103_328590

39. Ribulose Phosphate 3 Epimerase, EC 5.1.3.1
   L-ribulose-5-phosphate <=> L-Xylulose 5-phosphate  (cytosol)
   Genes: NC_011144_1_3961889_3961245

Subsystem: BIFIDOSHUNT2